Organism: Escherichia coli DORA_B_14
Category: Metabolite Pathway / Metabolic

## Summary
Phospholipids are membrane components in E. coli. The major phospholipids of E. coli are phosphatidylethanolamine, phosphatidylglycerol, and cardiolipin. All phospholipids contain sn-glycerol-3-phosphate esterified with fatty acids at the sn-1 and sn-2 positions. The reaction starts from a glycerone phosphate (dihydroxyacetone phosphate) produced in glycolysis. The glycerone phosphate is transformed into an sn-glycerol 3-phosphate (glycerol 3 phosphate) by NADPH-driven glycerol-3-phosphate dehydrogenase. sn-Glycerol 3-phosphate is transformed to a 1-acyl-sn-glycerol 3-phosphate (lysophosphatidic acid). This can be achieved by an sn-glycerol-3-phosphate acyltransferase that interacts either with a long-chain acyl-CoA or with an acyl-[acp]. The 1-acyl-sn-glycerol 3-phosphate is transformed into a 1,2-diacyl-sn-glycerol 3-phosphate (phosphatidic acid) through a 1-acylglycerol-3-phosphate O-acyltransferase. This compound is then converted into a CPD-diacylglycerol through a CTP phosphatidate cytididyltransferase. CPD-diacylglycerol can be transformed either into an L-1-phosphatidylserine or an L-1-phosphatidylglycerol-phosphate through a phosphatidylserine synthase or a phosphatidylglycerophosphate synthase, respectively. The L-1-phosphatidylserine transforms into L-1-phosphatidylethanolamine through a phosphatidylserine decarboxylase. On the other hand, L-1-phosphatidylglycerol-phosphate gets transformed into an L-1-phosphatidyl-glycerol through a phosphatidylglycerophosphatase. These 2 products combine to produce a cardiolipin and an ethanolamine. The L-1 phosphatidyl-glycerol can also interact with cardiolipin synthase resulting in a glycerol and a cardiolipin.

## References
PMID 8041620, PMID 9278503, PMID 16738553, PMID 10074094, PMID 6251087, PMID 6997313, PMID 1557036, PMID 2995358, PMID 2002065, PMID 9205837, PMID 3042771, PMID 7610040, PMID 3003065, PMID 8195097, PMID 9097040, PMID 2846511, PMID 8940025

Pathway: Phospholipid Biosynthesis CL(10:0/19:1(9Z)/10:0/19:1(9Z)) (SMP0557183)